One subsystem of I49 (AGStecher/OMM12-Resource), a genome-scale metabolic model of Limosilactobacillus reuteri: 72 reactions and 3 genes.

reaction | equation | compartment | EC | gene rule | PMID
Butanoate:CoA ligase (AMP-forming) | ATP + CoA + Butyrate => PPi + H+ + AMP + Butyryl-CoA | cytosol | 6.2.1.2, 6.2.1.3 | QQR14803_1 | -
Palmitate:CoA ligase (AMP-forming) | ATP + CoA + Palmitate => PPi + H+ + AMP + Palmitoyl-CoA | cytosol | 6.2.1.2, 6.2.1.3 | QQR14803_1 | -
FACOAL140(ISO) | ATP + CoA + fa1 => PPi + AMP + fa1coa | cytosol | 6.2.1.2, 6.2.1.3 | QQR14803_1 | -
FACOAL150(anteiso) | ATP + CoA + fa4 => PPi + AMP + fa4coa | cytosol | 6.2.1.2, 6.2.1.3 | QQR14803_1 | -
FACOAL150(ISO) | ATP + CoA + fa3 => PPi + AMP + fa3coa | cytosol | 6.2.1.2, 6.2.1.3 | QQR14803_1 | -
FACOAL160(ISO) | ATP + CoA + fa6 => PPi + AMP + fa6coa | cytosol | 6.2.1.2, 6.2.1.3 | QQR14803_1 | -
FACOAL170(anteiso) | ATP + CoA + fa12 => PPi + AMP + fa12coa | cytosol | 6.2.1.2, 6.2.1.3 | QQR14803_1 | -
FACOAL170(ISO) | ATP + CoA + fa11 => PPi + AMP + fa11coa | cytosol | 6.2.1.2, 6.2.1.3 | QQR14803_1 | -
Butyryl-[acyl-carrier protein]:malonyl-CoA C-acyltransferase(decarboxylating, oxoacyl- and enoyl-reducing) | H+ + NADH + But-2-enoyl-[acyl-carrier protein] => NAD + Butyryl-ACP | cytosol | 1.3.1.9 | QQR14703_1 or QQR14803_1 | -
butyryl-[acyl-carrier protein]:malonyl-[acyl-carrier-protein] C-acyltransferase (decarboxylating) | H+ + Butyryl-ACP + Malonyl-acyl-carrierprotein- => CO2 + 3-Oxohexanoyl-[acp] + ACP | cytosol | 2.3.1.86 | QQR14803_1 | -
(3R)-3-Hydroxyhexanoyl-[acyl-carrier-protein]:NADP+ oxidoreductase | NADP + D-3-Hydroxyhexanoyl-[acp] <=> H+ + NADPH + 3-Oxohexanoyl-[acp] | cytosol | 2.3.1.86 | QQR14803_1 | -
Dodecanoyl-[acyl-carrier protein]:malonyl-CoA C-acyltransferase(decarboxylating, oxoacyl- and enoyl-reducing) | H+ + NADH + (2E)-Dodecenoyl-[acp] => NAD + Dodecanoyl-ACP | cytosol | 1.3.1.9 | QQR14703_1 or QQR14803_1 | -
dodecanoyl-[acyl-carrier-protein]:malonyl-[acyl-carrier-protein] C-acyltransferase (decarboxylating) | H+ + Dodecanoyl-ACP + Malonyl-acyl-carrierprotein- => CO2 + 3-oxotetradecanoyl-acp + ACP | cytosol | 2.3.1.86 | QQR14803_1 | -
(3R)-3-Hydroxytetradecanoyl-[acyl-carrier-protein]:NADP+ oxidoreductase | NADP + HMA <=> H+ + NADPH + 3-oxotetradecanoyl-acp | cytosol | 2.3.1.86 | QQR14803_1 | -
Dodecanoyl-[acyl-carrier-protein] hydrolase | H2O + Dodecanoyl-ACP => H+ + ACP + ddca | cytosol | 3.1.2.21 | QQR15173_1 | -
acyl-coenzyme A ligase | ATP + CoA + ddca => PPi + H+ + AMP + Lauroyl-CoA | cytosol | 6.2.1.2, 6.2.1.3 | QQR14803_1 | -
(3R)-3-Hydroxybutanoyl-[acyl-carrier-protein] hydro-lyase | D-3-Hydroxyhexanoyl-[acp] <=> H2O + (2E)-Hexenoyl-[acp] | cytosol | 2.3.1.86 | QQR14803_1 | -
Hexanoyl-[acyl-carrier protein]:malonyl-CoA C-acyltransferase(decarboxylating, oxoacyl- and enoyl-reducing) | H+ + NADH + (2E)-Hexenoyl-[acp] => NAD + Hexanoyl-ACP | cytosol | 1.3.1.9 | QQR14703_1 or QQR14803_1 | -
hexanoyl-[acyl-carrier protein]:malonyl-[acyl-carrier-protein] C-acyltransferase (decarboxylating) | H+ + Hexanoyl-ACP + Malonyl-acyl-carrierprotein- => CO2 + 3-oxooctanoyl-acp + ACP | cytosol | 2.3.1.86 | QQR14803_1 | -
(3R)-3-Hydroxyoctanoyl-[acyl-carrier-protein]:NADP+ oxidoreductase | NADP + (R)-3-Hydroxyoctanoyl-[acyl-carrier protein] <=> H+ + NADPH + 3-oxooctanoyl-acp | cytosol | 2.3.1.86 | QQR14803_1 | -
(3R)-3-Hydroxypalmitoyl-[acyl-carrier-protein] hydro-lyase | R-3-hydroxypalmitoyl-acyl-carrierprotein- <=> H2O + (2E)-Hexadecenoyl-[acp] | cytosol | 2.3.1.86 | QQR14803_1 | -
Hexadecanoyl-[acyl-carrier protein]:malonyl-CoA C-acyltransferase(decarboxylating, oxoacyl- and enoyl-reducing) | H+ + NADH + (2E)-Hexadecenoyl-[acp] => NAD + hexadecanoyl-acp | cytosol | 1.3.1.9 | QQR14703_1 or QQR14803_1 | -
trans hexadecenoyl-[acp] reductase | H+ + NADH + (2E)-Hexadecenoyl-[acp] => NAD + Palmitoyl-ACP | cytosol | 1.3.1.9 | QQR14703_1 | -
(3R)-3-Hydroxybutanoyl-[acyl-carrier-protein] hydro-lyase | (R)-3-Hydroxyoctanoyl-[acyl-carrier protein] => H2O + (2E)-Octenoyl-[acp] | cytosol | 2.3.1.86 | QQR14803_1 | -
Octanoyl-[acyl-carrier protein]:malonyl-CoA C-acyltransferase(decarboxylating, oxoacyl- and enoyl-reducing) | H+ + NADH + (2E)-Octenoyl-[acp] => NAD + Octanoyl-ACP | cytosol | 1.3.1.9 | QQR14703_1 or QQR14803_1 | -
Octanoyl-[acyl-carrier protein]:malonyl-[acyl-carrier-protein] C-acyltransferase (decarboxylating) | H+ + Octanoyl-ACP + Malonyl-acyl-carrierprotein- => CO2 + 3-oxodecanoyl-acp + ACP | cytosol | 2.3.1.86 | QQR14803_1 | -
(3R)-3-Hydroxydecanoyl-[acyl-carrier-protein]:NADP+ oxidoreductase | H+ + NADPH + 3-oxodecanoyl-acp => NADP + (R)-3-Hydroxydecanoyl-[acyl-carrier protein] | cytosol | 2.3.1.86 | QQR14803_1 | -
(3R)-3-Hydroxybutanoyl-[acyl-carrier-protein] hydro-lyase | (R)-3-Hydroxydecanoyl-[acyl-carrier protein] <=> H2O + (2E)-Decenoyl-[acp] | cytosol | 2.3.1.86 | QQR14803_1 | -
Decanoyl-[acyl-carrier protein]:malonyl-CoA C-acyltransferase(decarboxylating, oxoacyl- and enoyl-reducing) | H+ + NADH + (2E)-Decenoyl-[acp] => NAD + Decanoyl-ACP | cytosol | 1.3.1.9 | QQR14703_1 or QQR14803_1 | -
Decanoyl-[acyl-carrier protein]:malonyl-[acyl-carrier-protein] C-acyltransferase (decarboxylating) | H+ + Decanoyl-ACP + Malonyl-acyl-carrierprotein- => CO2 + 3-oxododecanoyl-acp + ACP | cytosol | 2.3.1.86 | QQR14803_1 | -
(3R)-3-Hydroxydodecanoyl-[acyl-carrier-protein]:NADP+ oxidoreductase | NADP + D-3-Hydroxydodecanoyl-[acp] <=> H+ + NADPH + 3-oxododecanoyl-acp | cytosol | 2.3.1.86 | QQR14803_1 | -
fatty-acyl-ACP hydrolase | H2O + Decanoyl-ACP => H+ + ACP + Decanoate | cytosol | 3.1.2.14 | - | -
fatty-acid--CoA ligase (decanoate), peroxisomal | ATP + CoA + Decanoate => PPi + H+ + AMP + Decanoyl-CoA | cytosol | 6.2.1.2, 6.2.1.3 | QQR14803_1 | -
fatty-acyl-ACP hydrolase | H2O + Octanoyl-ACP => H+ + ACP + octanoate | cytosol | 3.1.2.14 | - | -
octanoyl-CoA ligase | ATP + CoA + octanoate => PPi + H+ + AMP + Octanoyl-CoA | cytosol | 6.2.1.2, 6.2.1.3 | QQR14803_1 | -
(3R)-3-Hydroxypalmitoyl-[acyl-carrier-protein] hydro-lyase | HMA <=> H2O + (2E)-Tetradecenoyl-[acp] | cytosol | 2.3.1.86 | QQR14803_1 | -
Tetradecanoyl-[acyl-carrier protein]:malonyl-CoA C-acyltransferase(decarboxylating, oxoacyl- and enoyl-reducing) | H+ + NADH + (2E)-Tetradecenoyl-[acp] => NAD + Myristoyl-ACP | cytosol | 1.3.1.9 | QQR14703_1 or QQR14803_1 | -
Tetradecanoyl-[acyl-carrier protein]:malonyl-[acyl-carrier-protein] C-acyltransferase (decarboxylating) | H+ + Myristoyl-ACP + Malonyl-acyl-carrierprotein- => CO2 + 3-oxohexadecanoyl-acp + ACP | cytosol | 2.3.1.86 | QQR14803_1 | -
(3R)-3-Hydroxypalmitoyl-[acyl-carrier-protein]:NADP+ oxidoreductase | NADP + R-3-hydroxypalmitoyl-acyl-carrierprotein- <=> H+ + NADPH + 3-oxohexadecanoyl-acp | cytosol | 2.3.1.86 | QQR14803_1 | -
fatty-acyl-ACP hydrolase | H2O + Myristoyl-ACP => H+ + ACP + Myristic acid | cytosol | 3.1.2.14 | - | -
acyl-coenzyme A ligase | ATP + CoA + Myristic acid => PPi + H+ + AMP + Myristoyl-CoA | cytosol | 6.2.1.2, 6.2.1.3 | QQR14803_1 | -
(3R)-3-Hydroxybutanoyl-[acyl-carrier protein]:NADP+ oxidoreductase | NADP + (R)-3-Hydroxybutanoyl-[acyl-carrier protein] <=> H+ + NADPH + Acetoacetyl-ACP | cytosol | 2.3.1.86 | QQR14803_1 | -
Acyl-[acyl-carrier-protein]:malonyl-[acyl-carrier-protein] C-acyltransferase (decarboxylating) | H+ + Malonyl-acyl-carrierprotein- + Acetyl-ACP => CO2 + Acetoacetyl-ACP + ACP | cytosol | 2.3.1.86 | QQR14803_1 | -
acyl-[acyl-carrier-protein]:NAD+ oxidoreductase | H+ + NADH + trans-2,3-Dehydroacyl-[acyl-carrier protein] => NAD + Acyl-[acyl-carrier protein] | cytosol | 1.3.1.9 | QQR14703_1 | -
rxn07579 | H+ + NADH + (2E)-Octadecenoyl-[acp] => NAD + Stearoyl-[acyl-carrier protein] | cytosol | 1.3.1.9 | QQR14703_1 | -
RXN-9548 | H2O + Stearoyl-[acyl-carrier protein] => H+ + ACP + ocdca | cytosol | 3.1.2.14 | - | -
acyl-coenzyme A ligase | ATP + CoA + ocdca => PPi + H+ + AMP + strcoa | cytosol | 6.2.1.2, 6.2.1.3 | QQR14803_1 | -
enoyl-[acyl-carrier-protein] reductase (NADH) (n-C12:1) | H+ + NADH + trans-3-cis-5-dodecenoyl-[acyl-carrier protein] <=> NAD + cis-dodec-5-enoyl-[acyl-carrier protein] | cytosol | 1.3.1.9 | QQR14703_1 | -
enoyl-[acyl-carrier-protein] reductase (NADH) (n-C14:1) | H+ + NADH + trans-3-cis-7-myristoleoyl-[acyl-carrier protein] <=> NAD + Tetradecenoyl-ACP | cytosol | 1.3.1.9 | QQR14703_1 | -
enoyl-[acyl-carrier-protein] reductase (NADH) (n-C16:1) | H+ + NADH + trans-3-cis-9-palmitoleoyl-[acyl-carrier protein] <=> NAD + Hexadecenoyl-ACP | cytosol | 1.3.1.9 | QQR14703_1 | -
enoyl-[acyl-carrier-protein] reductase (NADH) (n-C18:1) | H+ + NADH + trans-3-cis-11-vacceoyl-[acyl-carrier protein] <=> NAD + Octadecenoyl-ACP | cytosol | 1.3.1.9 | QQR14703_1 | -
fatty-acid-CoA ligase (decanoate transport via vectoral Co-A coupling) | ATP [cytosol] + CoA [cytosol] + H+ [extracellular space] + Decanoate [extracellular space] => PPi [cytosol] + 2 H+ [cytosol] + AMP [cytosol] + Decanoyl-CoA [cytosol] | several | 6.2.1.2, 6.2.1.3 | QQR14803_1 | -
fatty-acid-CoA ligase (dodecanoate transport via vectoral Co-A coupling) | ATP [cytosol] + CoA [cytosol] + H+ [extracellular space] + ddca [extracellular space] => PPi [cytosol] + 2 H+ [cytosol] + AMP [cytosol] + Lauroyl-CoA [cytosol] | several | 6.2.1.2, 6.2.1.3 | QQR14803_1 | -
fatty-acid-CoA ligase (tetradecanoate transport via vectoral Co-A coupling) | ATP [cytosol] + CoA [cytosol] + H+ [extracellular space] + Myristic acid [extracellular space] => PPi [cytosol] + 2 H+ [cytosol] + AMP [cytosol] + Myristoyl-CoA [cytosol] | several | 6.2.1.2, 6.2.1.3 | QQR14803_1 | -
fatty-acid-CoA ligase (tetradecenoate transport via vectoral Co-A coupling) | ATP [cytosol] + CoA [cytosol] + H+ [extracellular space] + tetradecenoate [extracellular space] => PPi [cytosol] + H+ [cytosol] + AMP [cytosol] + Tetradecenoyl-CoA [cytosol] | several | 6.2.1.2, 6.2.1.3 | QQR14803_1 | -
fatty-acid-CoA ligase (hexadecanoate transport via vectoral Co-A coupling) | ATP [cytosol] + CoA [cytosol] + H+ [extracellular space] + Palmitate [extracellular space] => PPi [cytosol] + 2 H+ [cytosol] + AMP [cytosol] + Palmitoyl-CoA [cytosol] | several | 6.2.1.2, 6.2.1.3 | QQR14803_1 | -
fatty-acid-CoA ligase (hexadecenoate transport via vectoral Co-A coupling) | ATP [cytosol] + CoA [cytosol] + H+ [extracellular space] + hexadecenoate [extracellular space] => PPi [cytosol] + H+ [cytosol] + AMP [cytosol] + Hexadecenoyl-CoA [cytosol] | several | 6.2.1.2, 6.2.1.3 | QQR14803_1 | -
fatty-acid-CoA ligase (octadecanoate transport via vectoral Co-A coupling) | ATP [cytosol] + CoA [cytosol] + H+ [extracellular space] + ocdca [extracellular space] => PPi [cytosol] + 2 H+ [cytosol] + AMP [cytosol] + strcoa [cytosol] | several | 6.2.1.2, 6.2.1.3 | QQR14803_1 | -
fatty-acid-CoA ligase (octadecenoate transport via vectoral Co-A coupling) | ATP [cytosol] + CoA [cytosol] + H+ [extracellular space] + octadecenoate [extracellular space] => PPi [cytosol] + H+ [cytosol] + AMP [cytosol] + Octadecenoyl-CoA [cytosol] | several | 6.2.1.2, 6.2.1.3 | QQR14803_1 | -
fatty-acid-CoA ligase (hexanoate transport via vectoral Co-A coupling) | ATP [cytosol] + CoA [cytosol] + H+ [extracellular space] + Hexanoate [extracellular space] => PPi [cytosol] + 2 H+ [cytosol] + AMP [cytosol] + Hexanoyl-CoA [cytosol] | several | 6.2.1.2, 6.2.1.3 | QQR14803_1 | -
fatty-acid-CoA ligase (octanoate transport via vectoral Co-A coupling) | ATP [cytosol] + CoA [cytosol] + H+ [extracellular space] + octanoate [extracellular space] => PPi [cytosol] + 2 H+ [cytosol] + AMP [cytosol] + Octanoyl-CoA [cytosol] | several | 6.2.1.2, 6.2.1.3 | QQR14803_1 | -
fatty-acid--CoA ligase (octadecynoate) | ATP + CoA + octadecynoate => PPi + AMP + Octadecynoyl-CoA | cytosol | 6.2.1.2, 6.2.1.3 | QQR14803_1 | -
fatty-acyl-ACP hydrolase | H2O + Octadecanoyl-ACP => H+ + ACP + ocdca | cytosol | 3.1.2.14 | - | -
fatty-acid--CoA ligase (Iso-C16:1) | ATP + CoA + Fatty acid (Iso-C16:1) <=> PPi + H+ + AMP + Iso-C16:1 CoA | cytosol | 6.2.1.2, 6.2.1.3 | QQR14803_1 | -
fatty-acid--CoA ligase (anteiso-C17:1) | ATP + CoA + Fatty acid (Anteiso-C17:1) <=> PPi + H+ + AMP + Anteiso-C17:1 CoA | cytosol | 6.2.1.2, 6.2.1.3 | QQR14803_1 | -
fatty-acid--CoA ligase (Iso-C17:1) | ATP + CoA + Fatty acid (Iso-C17:1) <=> PPi + H+ + AMP + Iso-C17:1 CoA | cytosol | 6.2.1.2, 6.2.1.3 | QQR14803_1 | -
fatty-acid--CoA ligase (Iso-C14:0) | ATP + CoA + fa1 => PPi + AMP + Iso-C14:0 CoA | cytosol | 6.2.1.2, 6.2.1.3 | QQR14803_1 | -
fatty-acid--CoA ligase (anteiso-C15:0) | ATP + CoA + fa4 => PPi + AMP + Anteiso-C15:0 CoA | cytosol | 6.2.1.2, 6.2.1.3 | QQR14803_1 | -
fatty-acid--CoA ligase (Iso-C15:0) | ATP + CoA + fa3 => PPi + AMP + Iso-C15:0 CoA | cytosol | 6.2.1.2, 6.2.1.3 | QQR14803_1 | -
fatty-acid--CoA ligase (Iso-C16:0) | ATP + CoA + fa6 => PPi + AMP + Iso-C16:0 CoA | cytosol | 6.2.1.2, 6.2.1.3 | QQR14803_1 | -
fatty-acid--CoA ligase (Iso-C17:0) | ATP + CoA + fa11 => PPi + AMP + Iso-C17:0 CoA | cytosol | 6.2.1.2, 6.2.1.3 | QQR14803_1 | -
acyl coa transferase (c18:1(c9)) | ATP + CoA + Oleate => PPi + H+ + AMP + cis-octadec-9-enoyl-coa | cytosol | 6.2.1.2, 6.2.1.3 | QQR14803_1 | -

Genes: QQR14803_1, QQR14703_1, QQR15173_1

Subsystem: palmitate biosynthesis II (type II fatty acid synthase)